Reactions with no subsystem in Bacillus anthracis str. Ames (part 4 of 22)
Subsystem of Bacillus anthracis str. Ames SEED model (ModelSEED/ProjectNotebooks), a genome-scale metabolic model of Bacillus anthracis str. Ames. It holds 712 reactions and 584 genes.

(continued) and peg.95 and peg.96) or (peg.101 and peg.102 and peg.105 and peg.106 and peg.107 and peg.108 and peg.109 and peg.1093 and peg.11 and peg.110 and peg.111 and peg.112 and peg.113 and peg.114 and peg.115 and peg.116 and peg.117 and peg.118 and peg.119 and peg.120 and peg.121 and peg.122 and peg.123 and peg.124 and peg.125 and peg.130 and peg.131 and peg.132 and peg.134 and peg.138 and peg.139 and peg.1996 and peg.2002 and peg.2195 and peg.295 and peg.296 and peg.297 and peg.3090 and peg.33 and peg.3617 and peg.3636 and peg.3648 and peg.3652 and peg.3666 and peg.3674 and peg.368 and peg.3730 and peg.4185 and peg.4198 and peg.4220 and peg.4263 and peg.4316 and peg.4318 and peg.4331 and peg.4433 and peg.4434 and peg.4435 and peg.4534 and peg.4613 and peg.4918 and peg.5159 and peg.5292 and peg.5295 and peg.5297 and peg.5311 and peg.59 and peg.73 and peg.83 and peg.85 and peg.94 and peg.95 and peg.96) or (peg.101 and peg.102 and peg.105 and peg.106 and peg.107 and peg.108 and peg.109 and peg.1093 and peg.11 and peg.110 and peg.111 and peg.112 and peg.113 and peg.114 and peg.115 and peg.116 and peg.117 and peg.118 and peg.119 and peg.120 and peg.121 and peg.122 and peg.123 and peg.124 and peg.125 and peg.130 and peg.131 and peg.132 and peg.134 and peg.138 and peg.139 and peg.1996 and peg.2002 and peg.2195 and peg.295 and peg.296 and peg.297 and peg.3090 and peg.33 and peg.3617 and peg.3636 and peg.3648 and peg.3652 and peg.3666 and peg.3674 and peg.368 and peg.3730 and peg.4185 and peg.4198 and peg.4263 and peg.4316 and peg.4318 and peg.4331 and peg.4433 and peg.4434 and peg.4435 and peg.4534 and peg.4537 and peg.4613 and peg.5159 and peg.5292 and peg.5295 and peg.5297 and peg.5311 and peg.59 and peg.73 and peg.83 and peg.85 and peg.90 and peg.94 and peg.95 and peg.96) or (peg.101 and peg.102 and peg.105 and peg.106 and peg.107 and peg.108 and peg.109 and peg.1093 and peg.11 and peg.110 and peg.111 and peg.112 and peg.113 and peg.114 and peg.115 and peg.116 and peg.117 and peg.118 and peg.119 and peg.120 and peg.121 and peg.122 and peg.123 and peg.124 and peg.125 and peg.130 and peg.131 and peg.132 and peg.134 and peg.138 and peg.139 and peg.1996 and peg.2002 and peg.2195 and peg.295 and peg.296 and peg.297 and peg.3090 and peg.33 and peg.3617 and peg.3636 and peg.3648 and peg.3652 and peg.3666 and peg.3674 and peg.368 and peg.3730 and peg.4185 and peg.4198 and peg.4263 and peg.4316 and peg.4318 and peg.4331 and peg.4433 and peg.4434 and peg.4435 and peg.4534 and peg.4613 and peg.4918 and peg.5159 and peg.5292 and peg.5295 and peg.5297 and peg.5311 and peg.59 and peg.73 and peg.83 and peg.85 and peg.90 and peg.94 and peg.95 and peg.96) or (peg.101 and peg.102 and peg.105 and peg.106 and peg.107 and peg.108 and peg.109 and peg.1093 and peg.11 and peg.110 and peg.111 and peg.112 and peg.113 and peg.114 and peg.115 and peg.116 and peg.117 and peg.118 and peg.119 and peg.120 and peg.121 and peg.122 and peg.123 and peg.124 and peg.125 and peg.130 and peg.131 and peg.132 and peg.134 and peg.138 and peg.139 and peg.1996 and peg.2002 and peg.2195 and peg.295 and peg.296 and peg.297 and peg.33 and peg.3617 and peg.3628 and peg.3636 and peg.3648 and peg.3652 and peg.3666 and peg.3674 and peg.3730 and peg.4143 and peg.4185 and peg.4198 and peg.4263 and peg.4277 and peg.4278 and peg.4316 and peg.4318 and peg.4331 and peg.4433 and peg.4434 and peg.4435 and peg.4534 and peg.4537 and peg.4613 and peg.5159 and peg.5292 and peg.5295 and peg.5297 and peg.5311 and peg.59 and peg.73 and peg.83 and peg.85 and peg.94 and peg.95 and peg.96) or (peg.101 and peg.102 and peg.105 and peg.106 and peg.107 and peg.108 and peg.109 and peg.1093 and peg.11 and peg.110 and peg.111 and peg.112 and peg.113 and peg.114 and peg.115 and peg.116 and peg.117 and peg.118 and peg.119 and peg.120 and peg.121 and peg.122 and peg.123 and peg.124 and peg.125 and peg.130 and peg.131 and peg.132 and peg.134 and peg.138 and peg.139 and peg.1996 and peg.2002 and peg.2195 and peg.295 and peg.296 and peg.297 and peg.33 and peg.3617 and peg.3628 and peg.3636 and peg.3648 and peg.3652 and peg.3666 and peg.3674 and peg.3730 and peg.4143 and peg.4185 and peg.4198 and peg.4263 and peg.4277 and peg.4278 and peg.4316 and peg.4318 and peg.4331 and peg.4433 and peg.4434 and peg.4435 and peg.4534 and peg.4613 and peg.4918 and peg.5159 and peg.5292 and peg.5295 and peg.5297 and peg.5311 and peg.59 and peg.73 and peg.83 and peg.85 and peg.94 and peg.95 and peg.96) or (peg.101 and peg.102 and peg.105 and peg.106 and peg.107 and peg.108 and peg.109 and peg.1093 and peg.11 and peg.110 and peg.111 and peg.112 and peg.113 and peg.114 and peg.115 and peg.116 and peg.117 and peg.118 and peg.119 and peg.120 and peg.121 and peg.122 and peg.123 and peg.124 and peg.125 and peg.130 and peg.131 and peg.132 and peg.134 and peg.138 and peg.139 and peg.1996 and peg.2002 and peg.2195 and peg.295 and peg.296 and peg.297 and peg.33 and peg.3617 and peg.3628 and peg.3636 and peg.3648 and peg.3652 and peg.3666 and peg.3674 and peg.3730 and peg.4185 and peg.4198 and peg.4220 and peg.4263 and peg.4277 and peg.4278 and peg.4316 and peg.4318 and peg.4331 and peg.4433 and peg.4434 and peg.4435 and peg.4534 and peg.4537 and peg.4613 and peg.5159 and peg.5292 and peg.5295 and peg.5297 and peg.5311 and peg.59 and peg.73 and peg.83 and peg.85 and peg.94 and peg.95 and peg.96) or (peg.101 and peg.102 and peg.105 and peg.106 and peg.107 and peg.108 and peg.109 and peg.1093 and peg.11 and peg.110 and peg.111 and peg.112 and peg.113 and peg.114 and peg.115 and peg.116 and peg.117 and peg.118 and peg.119 and peg.120 and peg.121 and peg.122 and peg.123 and peg.124 and peg.125 and peg.130 and peg.131 and peg.132 and peg.134 and peg.138 and peg.139 and peg.1996 and peg.2002 and peg.2195 and peg.295 and peg.296 and peg.297 and peg.33 and peg.3617 and peg.3628 and peg.3636 and peg.3648 and peg.3652 and peg.3666 and peg.3674 and peg.3730 and peg.4185 and peg.4198 and peg.4220 and peg.4263 and peg.4277 and peg.4278 and peg.4316 and peg.4318 and peg.4331 and peg.4433 and peg.4434 and peg.4435 and peg.4534 and peg.4613 and peg.4918 and peg.5159 and peg.5292 and peg.5295 and peg.5297 and peg.5311 and peg.59 and peg.73 and peg.83 and peg.85 and peg.94 and peg.95 and peg.96) or (peg.101 and peg.102 and peg.105 and peg.106 and peg.107 and peg.108 and peg.109 and peg.1093 and peg.11 and peg.110 and peg.111 and peg.112 and peg.113 and peg.114 and peg.115 and peg.116 and peg.117 and peg.118 and peg.119 and peg.120 and peg.121 and peg.122 and peg.123 and peg.124 and peg.125 and peg.130 and peg.131 and peg.132 and peg.134 and peg.138 and peg.139 and peg.1996 and peg.2002 and peg.2195 and peg.295 and peg.296 and peg.297 and peg.33 and peg.3617 and peg.3628 and peg.3636 and peg.3648 and peg.3652 and peg.3666 and peg.3674 and peg.3730 and peg.4185 and peg.4198 and peg.4263 and peg.4277 and peg.4278 and peg.4316 and peg.4318 and peg.4331 and peg.4433 and peg.4434 and peg.4435 and peg.4534 and peg.4537 and peg.4613 and peg.5159 and peg.5292 and peg.5295 and peg.5297 and peg.5311 and peg.59 and peg.73 and peg.83 and peg.85 and peg.90 and peg.94 and peg.95 and peg.96) or (peg.101 and peg.102 and peg.105 and peg.106 and peg.107 and peg.108 and peg.109 and peg.1093 and peg.11 and peg.110 and peg.111 and peg.112 and peg.113 and peg.114 and peg.115 and peg.116 and peg.117 and peg.118 and peg.119 and peg.120 and peg.121 and peg.122 and peg.123 and peg.124 and peg.125 and peg.130 and peg.131 and peg.132 and peg.134 and peg.138 and peg.139 and peg.1996 and peg.2002 and peg.2195 and peg.295 and peg.296 and peg.297 and peg.33 and peg.3617 and peg.3628 and peg.3636 and peg.3648 and peg.3652 and peg.3666 and peg.3674 and peg.3730 and peg.4185 and peg.4198 and peg.4263 and peg.4277 and peg.4278 and peg.4316 and peg.4318 and peg.4331 and peg.4433 and peg.4434 and peg.4435 and peg.4534 and peg.4613 and peg.4918 and peg.5159 and peg.5292 and peg.5295 and peg.5297 and peg.5311 and peg.59 and peg.73 and peg.83 and peg.85 and peg.90 and peg.94 and peg.95 and peg.96) or (peg.101 and peg.102 and peg.105 and peg.106 and peg.107 and peg.108 and peg.109 and peg.1093 and peg.11 and peg.110 and peg.111 and peg.112 and peg.113 and peg.114 and peg.115 and peg.116 and peg.117 and peg.118 and peg.119 and peg.120 and peg.121 and peg.122 and peg.123 and peg.124 and peg.125 and peg.130 and peg.131 and peg.132 and peg.134 and peg.138 and peg.139 and peg.1996 and peg.2002 and peg.2195 and peg.295 and peg.296 and peg.297 and peg.33 and peg.3617 and peg.3636 and peg.3648 and peg.3652 and peg.3666 and peg.3674 and peg.368 and peg.3730 and peg.4143 and peg.4185 and peg.4198 and peg.4263 and peg.4277 and peg.4278 and peg.4316 and peg.4318 and peg.4331 and peg.4433 and peg.4434 and peg.4435 and peg.4534 and peg.4537 and peg.4613 and peg.5159 and peg.5292 and peg.5295 and peg.5297 and peg.5311 and peg.59 and peg.73 and peg.83 and peg.85 and peg.94 and peg.95 and peg.96) or (peg.101 and peg.102 and peg.105 and peg.106 and peg.107 and peg.108 and peg.109 and peg.1093 and peg.11 and peg.110 and peg.111 and peg.112 and peg.113 and peg.114 and peg.115 and peg.116 and peg.117 and peg.118 and peg.119 and peg.120 and peg.121 and peg.122 and peg.123 and peg.124 and peg.125 and peg.130 and peg.131 and peg.132 and peg.134 and peg.138 and peg.139 and peg.1996 and peg.2002 and peg.2195 and peg.295 and peg.296 and peg.297 and peg.33 and peg.3617 and peg.3636 and peg.3648 and peg.3652 and peg.3666 and peg.3674 and peg.368 and peg.3730 and peg.4143 and peg.4185 and peg.4198 and peg.4263 and peg.4277 and peg.4278 and peg.4316 and peg.4318 and peg.4331 and peg.4433 and peg.4434 and peg.4435 and peg.4534 and peg.4613 and peg.4918 and peg.5159 and peg.5292 and peg.5295 and peg.5297 and peg.5311 and peg.59 and peg.73 and peg.83 and peg.85 and peg.94 and peg.95 and peg.96) or (peg.101 and peg.102 and peg.105 and peg.106 and peg.107 and peg.108 and peg.109 and peg.1093 and peg.11 and peg.110 and peg.111 and peg.112 and peg.113 and peg.114 and peg.115 and peg.116 and peg.117 and peg.118 and peg.119 and peg.120 and peg.121 and peg.122 and peg.123 and peg.124 and peg.125 and peg.130 and peg.131 and peg.132 and peg.134 and peg.138 and peg.139 and peg.1996 and peg.2002 and peg.2195 and peg.295 and peg.296 and peg.297 and peg.33 and peg.3617 and peg.3636 and peg.3648 and peg.3652 and peg.3666 and peg.3674 and peg.368 and peg.3730 and peg.4185 and peg.4198 and peg.4220 and peg.4263 and peg.4277 and peg.4278 and peg.4316 and peg.4318 and peg.4331 and peg.4433 and peg.4434 and peg.4435 and peg.4534 and peg.4537 and peg.4613 and peg.5159 and peg.5292 and peg.5295 and peg.5297 and peg.5311 and peg.59 and peg.73 and peg.83 and peg.85 and peg.94 and peg.95 and peg.96) or (peg.101 and peg.102 and peg.105 and peg.106 and peg.107 and peg.108 and peg.109 and peg.1093 and peg.11 and peg.110 and peg.111 and peg.112 and peg.113 and peg.114 and peg.115 and peg.116 and peg.117 and peg.118 and peg.119 and peg.120 and peg.121 and peg.122 and peg.123 and peg.124 and peg.125 and peg.130 and peg.131 and peg.132 and peg.134 and peg.138 and peg.139 and peg.1996 and peg.2002 and peg.2195 and peg.295 and peg.296 and peg.297 and peg.33 and peg.3617 and peg.3636 and peg.3648 and peg.3652 and peg.3666 and peg.3674 and peg.368 and peg.3730 and peg.4185 and peg.4198 and peg.4220 and peg.4263 and peg.4277 and peg.4278 and peg.4316 and peg.4318 and peg.4331 and peg.4433 and peg.4434 and peg.4435 and peg.4534 and peg.4613 and peg.4918 and peg.5159 and peg.5292 and peg.5295 and peg.5297 and peg.5311 and peg.59 and peg.73 and peg.83 and peg.85 and peg.94 and peg.95 and peg.96) or (peg.101 and peg.102 and peg.105 and peg.106 and peg.107 and peg.108 and peg.109 and peg.1093 and peg.11 and peg.110 and peg.111 and peg.112 and peg.113 and peg.114 and peg.115 and peg.116 and peg.117 and peg.118 and peg.119 and peg.120 and peg.121 and peg.122 and peg.123 and peg.124 and peg.125 and peg.130 and peg.131 and peg.132 and peg.134 and peg.138 and peg.139 and peg.1996 and peg.2002 and peg.2195 and peg.295 and peg.296 and peg.297 and peg.33 and peg.3617 and peg.3636 and peg.3648 and peg.3652 and peg.3666 and peg.3674 and peg.368 and peg.3730 and peg.4185 and peg.4198 and peg.4263 and peg.4277 and peg.4278 and peg.4316 and peg.4318 and peg.4331 and peg.4433 and peg.4434 and peg.4435 and peg.4534 and peg.4537 and peg.4613 and peg.5159 and peg.5292 and peg.5295 and peg.5297 and peg.5311 and peg.59 and peg.73 and peg.83 and peg.85 and peg.90 and peg.94 and peg.95 and peg.96) or (peg.101 and peg.102 and peg.105 and peg.106 and peg.107 and peg.108 and peg.109 and peg.1093 and peg.11 and peg.110 and peg.111 and peg.112 and peg.113 and peg.114 and peg.115 and peg.116 and peg.117 and peg.118 and peg.119 and peg.120 and peg.121 and peg.122 and peg.123 and peg.124 and peg.125 and peg.130 and peg.131 and peg.132 and peg.134 and peg.138 and peg.139 and peg.1996 and peg.2002 and peg.2195 and peg.295 and peg.296 and peg.297 and peg.33 and peg.3617 and peg.3636 and peg.3648 and peg.3652 and peg.3666 and peg.3674 and peg.368 and peg.3730 and peg.4185 and peg.4198 and peg.4263 and peg.4277 and peg.4278 and peg.4316 and peg.4318 and peg.4331 and peg.4433 and peg.4434 and peg.4435 and peg.4534 and peg.4613 and peg.4918 and peg.5159 and peg.5292 and peg.5295 and peg.5297 and peg.5311 and peg.59 and peg.73 and peg.83 and peg.85 and peg.90 and peg.94 and peg.95 and peg.96) or (peg.101 and peg.102 and peg.105 and peg.106 and peg.107 and peg.108 and peg.109 and peg.1093 and peg.11 and peg.110 and peg.111 and peg.112 and peg.113 and peg.114 and peg.115 and peg.116 and peg.117 and peg.118 and peg.119 and peg.120 and peg.121 and peg.122 and peg.123 and peg.124 and peg.125 and peg.130 and peg.131 and peg.132 and peg.134 and peg.138 and peg.139 and peg.1996 and peg.2002 and peg.295 and peg.296 and peg.297 and peg.3090 and peg.33 and peg.3617 and peg.3628 and peg.3636 and peg.3648 and peg.3652 and peg.3666 and peg.3674 and peg.3730 and peg.4143 and peg.4185 and peg.4198 and peg.4263 and peg.4316 and peg.4318 and peg.4331 and peg.4433 and peg.4434 and peg.4435 and peg.4448 and peg.4449 and peg.4451 and peg.4534 and peg.4537 and peg.4613 and peg.5159 and peg.5292 and peg.5295 and peg.5297 and peg.5311 and peg.59 and peg.73 and peg.83 and peg.85 and peg.94 and peg.95 and peg.96) or (peg.101 and peg.102 and peg.105 and peg.106 and peg.107 and peg.108 and peg.109 and peg.1093 and peg.11 and peg.110 and peg.111 and peg.112 and peg.113 and peg.114 and peg.115 and peg.116 and peg.117 and peg.118 and peg.119 and peg.120 and peg.121 and peg.122 and peg.123 and peg.124 and peg.125 and peg.130 and peg.131 and peg.132 and peg.134 and peg.138 and peg.139 and peg.1996 and peg.2002 and peg.295 and peg.296 and peg.297 and peg.3090 and peg.33 and peg.3617 and peg.3628 and peg.3636 and peg.3648 and peg.3652 and peg.3666 and peg.3674 and peg.3730 and peg.4143 and peg.4185 and peg.4198 and peg.4263 and peg.4316 and peg.4318 and peg.4331 and peg.4433 and peg.4434 and peg.4435 and peg.4448 and peg.4449 and peg.4451 and peg.4534 and peg.4613 and peg.4918 and peg.5159 and peg.5292 and peg.5295 and peg.5297 and peg.5311 and peg.59 and peg.73 and peg.83 and peg.85 and peg.94 and peg.95 and peg.96) or (peg.101 and peg.102 and peg.105 and peg.106 and peg.107 and peg.108 and peg.109 and peg.1093 and peg.11 and peg.110 and peg.111 and peg.112 and peg.113 and peg.114 and peg.115 and peg.116 and peg.117 and peg.118 and peg.119 and peg.120 and peg.121 and peg.122 and peg.123 and peg.124 and peg.125 and peg.130 and peg.131 and peg.132 and peg.134 and peg.138 and peg.139 and peg.1996 and peg.2002 and peg.295 and peg.296 and peg.297 and peg.3090 and peg.33 and peg.3617 and peg.3628 and peg.3636 and peg.3648 and peg.3652 and peg.3666 and peg.3674 and peg.3730 and peg.4185 and peg.4198 and peg.4220 and peg.4263 and peg.4316 and peg.4318 and peg.4331 and peg.4433 and peg.4434 and peg.4435 and peg.4448 and peg.4449 and peg.4451 and peg.4534 and peg.4537 and peg.4613 and peg.5159 and peg.5292 and peg.5295 and peg.5297 and peg.5311 and peg.59 and peg.73 and peg.83 and peg.85 and peg.94 and peg.95 and peg.96) or (peg.101 and peg.102 and peg.105 and peg.106 and peg.107 and peg.108 and peg.109 and peg.1093 and peg.11 and peg.110 and peg.111 and peg.112 and peg.113 and peg.114 and peg.115 and peg.116 and peg.117 and peg.118 and peg.119 and peg.120 and peg.121 and peg.122 and peg.123 and peg.124 and peg.125 and peg.130 and peg.131 and peg.132 and peg.134 and peg.138 and peg.139 and peg.1996 and peg.2002 and peg.295 and peg.296 and peg.297 and peg.3090 and peg.33 and peg.3617 and peg.3628 and peg.3636 and peg.3648 and peg.3652 and peg.3666 and peg.3674 and peg.3730 and peg.4185 and peg.4198 and peg.4220 and peg.4263 and peg.4316 and peg.4318 and peg.4331 and peg.4433 and peg.4434 and peg.4435 and peg.4448 and peg.4449 and peg.4451 and peg.4534 and peg.4613 and peg.4918 and peg.5159 and peg.5292 and peg.5295 and peg.5297 and peg.5311 and peg.59 and peg.73 and peg.83 and peg.85 and peg.94 and peg.95 and peg.96) or (peg.101 and peg.102 and peg.105 and peg.106 and peg.107 and peg.108 and peg.109 and peg.1093 and peg.11 and peg.110 and peg.111 and peg.112 and peg.113 and peg.114 and peg.115 and peg.116 and peg.117 and peg.118 and peg.119 and peg.120 and peg.121 and peg.122 and peg.123 and peg.124 and peg.125 and peg.130 and peg.131 and peg.132 and peg.134 and peg.138 and peg.139 and peg.1996 and peg.2002 and peg.295 and peg.296 and peg.297 and peg.3090 and peg.33 and peg.3617 and peg.3628 and peg.3636 and peg.3648 and peg.3652 and peg.3666 and peg.3674 and peg.3730 and peg.4185 and peg.4198 and peg.4263 and peg.4316 and peg.4318 and peg.4331 and peg.4433 and peg.4434 and peg.4435 and peg.4448 and peg.4449 and peg.4451 and peg.4534 and peg.4537 and peg.4613 and peg.5159 and peg.5292 and peg.5295 and peg.5297 and peg.5311 and peg.59 and peg.73 and peg.83 and peg.85 and peg.90 and peg.94 and peg.95 and peg.96) or (peg.101 and peg.102 and peg.105 and peg.106 and peg.107 and peg.108 and peg.109 and peg.1093 and peg.11 and peg.110 and peg.111 and peg.112 and peg.113 and peg.114 and peg.115 and peg.116 and peg.117 and peg.118 and peg.119 and peg.120 and peg.121 and peg.122 and peg.123 and peg.124 and peg.125 and peg.130 and peg.131 and peg.132 and peg.134 and peg.138 and peg.139 and peg.1996 and peg.2002 and peg.295 and peg.296 and peg.297 and peg.3090 and peg.33 and peg.3617 and peg.3628 and peg.3636 and peg.3648 and peg.3652 and peg.3666 and peg.3674 and peg.3730 and peg.4185 and peg.4198 and peg.4263 and peg.4316 and peg.4318 and peg.4331 and peg.4433 and peg.4434 and peg.4435 and peg.4448 and peg.4449 and peg.4451 and peg.4534 and peg.4613 and peg.4918 and peg.5159 and peg.5292 and peg.5295 and peg.5297 and peg.5311 and peg.59 and peg.73 and peg.83 and peg.85 and peg.90 and peg.94 and peg.95 and peg.96) or (peg.101 and peg.102 and peg.105 and peg.106 and peg.107 and peg.108 and peg.109 and peg.1093 and peg.11 and peg.110 and peg.111 and peg.112 and peg.113 and peg.114 and peg.115 and peg.116 and peg.117 and peg.118 and peg.119 and peg.120 and peg.121 and peg.122 and peg.123 and peg.124 and peg.125 and peg.130 and peg.131 and peg.132 and peg.134 and peg.138 and peg.139 and peg.1996 and peg.2002 and peg.295 and peg.296 and peg.297 and peg.3090 and peg.33 and peg.3617 and peg.3636 and peg.3648 and peg.3652 and peg.3666 and peg.3674 and peg.368 and peg.3730 and peg.4143 and peg.4185 and peg.4198 and peg.4263 and peg.4316 and peg.4318 and peg.4331 and peg.4433 and peg.4434 and peg.4435 and peg.4448 and peg.4449 and peg.4451 and peg.4534 and peg.4537 and peg.4613 and peg.5159 and peg.5292 and peg.5295 and peg.5297 and peg.5311 and peg.59 and peg.73 and peg.83 and peg.85 and peg.94 and peg.95 and peg.96) or (peg.101 and peg.102 and peg.105 and peg.106 and peg.107 and peg.108 and peg.109 and peg.1093 and peg.11 and peg.110 and peg.111 and peg.112 and peg.113 and peg.114 and peg.115 and peg.116 and peg.117 and peg.118 and peg.119 and peg.120 and peg.121 and peg.122 and peg.123 and peg.124 and peg.125 and peg.130 and peg.131 and peg.132 and peg.134 and peg.138 and peg.139 and peg.1996 and peg.2002 and peg.295 and peg.296 and peg.297 and peg.3090 and peg.33 and peg.3617 and peg.3636 and peg.3648 and peg.3652 and peg.3666 and peg.3674 and peg.368 and peg.3730 and peg.4143 and peg.4185 and peg.4198 and peg.4263 and peg.4316 and peg.4318 and peg.4331 and peg.4433 and peg.4434 and peg.4435 and peg.4448 and peg.4449 and peg.4451 and peg.4534 and peg.4613 and peg.4918 and peg.5159 and peg.5292 and peg.5295 and peg.5297 and peg.5311 and peg.59 and peg.73 and peg.83 and peg.85 and peg.94 and peg.95 and peg.96) or (peg.101 and peg.102 and peg.105 and peg.106 and peg.107 and peg.108 and peg.109 and peg.1093 and peg.11 and peg.110 and peg.111 and peg.112 and peg.113 and peg.114 and peg.115 and peg.116 and peg.117 and peg.118 and peg.119 and peg.120 and peg.121 and peg.122 and peg.123 and peg.124 and peg.125 and peg.130 and peg.131 and peg.132 and peg.134 and peg.138 and peg.139 and peg.1996 and peg.2002 and peg.295 and peg.296 and peg.297 and peg.3090 and peg.33 and peg.3617 and peg.3636 and peg.3648 and peg.3652 and peg.3666 and peg.3674 and peg.368 and peg.3730 and peg.4185 and peg.4198 and peg.4220 and peg.4263 and peg.4316 and peg.4318 and peg.4331 and peg.4433 and peg.4434 and peg.4435 and peg.4448 and peg.4449 and peg.4451 and peg.4534 and peg.4537 and peg.4613 and peg.5159 and peg.5292 and peg.5295 and peg.5297 and peg.5311 and peg.59 and peg.73 and peg.83 and peg.85 and peg.94 and peg.95 and peg.96) or (peg.101 and peg.102 and peg.105 and peg.106 and peg.107 and peg.108 and peg.109 and peg.1093 and peg.11 and peg.110 and peg.111 and peg.112 and peg.113 and peg.114 and peg.115 and peg.116 and peg.117 and peg.118 and peg.119 and peg.120 and peg.121 and peg.122 and peg.123 and peg.124 and peg.125 and peg.130 and peg.131 and peg.132 and peg.134 and peg.138 and peg.139 and peg.1996 and peg.2002 and peg.295 and peg.296 and peg.297 and peg.3090 and peg.33 and peg.3617 and peg.3636 and peg.3648 and peg.3652 and peg.3666 and peg.3674 and peg.368 and peg.3730 and peg.4185 and peg.4198 and peg.4220 and peg.4263 and peg.4316 and peg.4318 and peg.4331 and peg.4433 and peg.4434 and peg.4435 and peg.4448 and peg.4449 and peg.4451 and peg.4534 and peg.4613 and peg.4918 and peg.5159 and peg.5292 and peg.5295 and peg.5297 and peg.5311 and peg.59 and peg.73 and peg.83 and peg.85 and peg.94 and peg.95 and peg.96) or (peg.101 and peg.102 and peg.105 and peg.106 and peg.107 and peg.108 and peg.109 and peg.1093 and peg.11 and peg.110 and peg.111 and peg.112 and peg.113 and peg.114 and peg.115 and peg.116 and peg.117 and peg.118 and peg.119 and peg.120 and peg.121 and peg.122 and peg.123 and peg.124 and peg.125 and peg.130 and peg.131 and peg.132 and peg.134 and peg.138 and peg.139 and peg.1996 and peg.2002 and peg.295 and peg.296 and peg.297 and peg.3090 and peg.33 and peg.3617 and peg.3636 and peg.3648 and peg.3652 and peg.3666 and peg.3674 and peg.368 and peg.3730 and peg.4185 and peg.4198 and peg.4263 and peg.4316 and peg.4318 and peg.4331 and peg.4433 and peg.4434 and peg.4435 and peg.4448 and peg.4449 and peg.4451 and peg.4534 and peg.4537 and peg.4613 and peg.5159 and peg.5292 and peg.5295 and peg.5297 and peg.5311 and peg.59 and peg.73 and peg.83 and peg.85 and peg.90 and peg.94 and peg.95 and peg.96) or (peg.101 and peg.102 and peg.105 and peg.106 and peg.107 and peg.108 and peg.109 and peg.1093 and peg.11 and peg.110 and peg.111 and peg.112 and peg.113 and peg.114 and peg.115 and peg.116 and peg.117 and peg.118 and peg.119 and peg.120 and peg.121 and peg.122 and peg.123 and peg.124 and peg.125 and peg.130 and peg.131 and peg.132 and peg.134 and peg.138 and peg.139 and peg.1996 and peg.2002 and peg.295 and peg.296 and peg.297 and peg.3090 and peg.33 and peg.3617 and peg.3636 and peg.3648 and peg.3652 and peg.3666 and peg.3674 and peg.368 and peg.3730 and peg.4185 and peg.4198 and peg.4263 and peg.4316 and peg.4318 and peg.4331 and peg.4433 and peg.4434 and peg.4435 and peg.4448 and peg.4449 and peg.4451 and peg.4534 and peg.4613 and peg.4918 and peg.5159 and peg.5292 and peg.5295 and peg.5297 and peg.5311 and peg.59 and peg.73 and peg.83 and peg.85 and peg.90 and peg.94 and peg.95 and peg.96) or (peg.101 and peg.102 and peg.105 and peg.106 and peg.107 and peg.108 and peg.109 and peg.1093 and peg.11 and peg.110 and peg.111 and peg.112 and peg.113 and peg.114 and peg.115 and peg.116 and peg.117 and peg.118 and peg.119 and peg.120 and peg.121 and peg.122 and peg.123 and peg.124 and peg.125 and peg.130 and peg.131 and peg.132 and peg.134 and peg.138 and peg.139 and peg.1996 and peg.2002 and peg.295 and peg.296 and peg.297 and peg.33 and peg.3617 and peg.3628 and peg.3636 and peg.3648 and peg.3652 and peg.3666 and peg.3674 and peg.3730 and peg.4143 and peg.4185 and peg.4198 and peg.4263 and peg.4277 and peg.4278 and peg.4316 and peg.4318 and peg.4331 and peg.4433 and peg.4434 and peg.4435 and peg.4448 and peg.4449 and peg.4451 and peg.4534 and peg.4537 and peg.4613 and peg.5159 and peg.5292 and peg.5295 and peg.5297 and peg.5311 and peg.59 and peg.73 and peg.83 and peg.85 and peg.94 and peg.95 and peg.96) or (peg.101 and peg.102 and peg.105 and peg.106 and peg.107 and peg.108 and peg.109 and peg.1093 and peg.11 and peg.110 and peg.111 and peg.112 and peg.113 and peg.114 and peg.115 and peg.116 and peg.117 and peg.118 and peg.119 and peg.120 and peg.121 and peg.122 and peg.123 and peg.124 and peg.125 and peg.130 and peg.131 and peg.132 and peg.134 and peg.138 and peg.139 and peg.1996 and peg.2002 and peg.295 and peg.296 and peg.297 and peg.33 and peg.3617 and peg.3628 and peg.3636 and peg.3648 and peg.3652 and peg.3666 and peg.3674 and peg.3730 and peg.4143 and peg.4185 and peg.4198 and peg.4263 and peg.4277 and peg.4278 and peg.4316 and peg.4318 and peg.4331 and peg.4433 and peg.4434 and peg.4435 and peg.4448 and peg.4449 and peg.4451 and peg.4534 and peg.4613 and peg.4918 and peg.5159 and peg.5292 and peg.5295 and peg.5297 and peg.5311 and peg.59 and peg.73 and peg.83 and peg.85 and peg.94 and peg.95 and peg.96) or (peg.101 and peg.102 and peg.105 and peg.106 and peg.107 and peg.108 and peg.109 and peg.1093 and peg.11 and peg.110 and peg.111 and peg.112 and peg.113 and peg.114 and peg.115 and peg.116 and peg.117 and peg.118 and peg.119 and peg.120 and peg.121 and peg.122 and peg.123 and peg.124 and peg.125 and peg.130 and peg.131 and peg.132 and peg.134 and peg.138 and peg.139 and peg.1996 and peg.2002 and peg.295 and peg.296 and peg.297 and peg.33 and peg.3617 and peg.3628 and peg.3636 and peg.3648 and peg.3652 and peg.3666 and peg.3674 and peg.3730 and peg.4185 and peg.4198 and peg.4220 and peg.4263 and peg.4277 and peg.4278 and peg.4316 and peg.4318 and peg.4331 and peg.4433 and peg.4434 and peg.4435 and peg.4448 and peg.4449 and peg.4451 and peg.4534 and peg.4537 and peg.4613 and peg.5159 and peg.5292 and peg.5295 and peg.5297 and peg.5311 and peg.59 and peg.73 and peg.83 and peg.85 and peg.94 and peg.95 and peg.96) or (peg.101 and peg.102 and peg.105 and peg.106 and peg.107 and peg.108 and peg.109 and peg.1093 and peg.11 and peg.110 and peg.111 and peg.112 and peg.113 and peg.114 and peg.115 and peg.116 and peg.117 and peg.118 and peg.119 and peg.120 and peg.121 and peg.122 and peg.123 and peg.124 and peg.125 and peg.130 and peg.131 and peg.132 and peg.134 and peg.138 and peg.139 and peg.1996 and peg.2002 and peg.295 and peg.296 and peg.297 and peg.33 and peg.3617 and peg.3628 and peg.3636 and peg.3648 and peg.3652 and peg.3666 and peg.3674 and peg.3730 and peg.4185 and peg.4198 and peg.4220 and peg.4263 and peg.4277 and peg.4278 and peg.4316 and peg.4318 and peg.4331 and peg.4433 and peg.4434 and peg.4435 and peg.4448 and peg.4449 and peg.4451 and peg.4534 and peg.4613 and peg.4918 and peg.5159 and peg.5292 and peg.5295 and peg.5297 and peg.5311 and peg.59 and peg.73 and peg.83 and peg.85 and peg.94 and peg.95 and peg.96) or (peg.101 and peg.102 and peg.105 and peg.106 and peg.107 and peg.108 and peg.109 and peg.1093 and peg.11 and peg.110 and peg.111 and peg.112 and peg.113 and peg.114 and peg.115 and peg.116 and peg.117 and peg.118 and peg.119 and peg.120 and peg.121 and peg.122 and peg.123 and peg.124 and peg.125 and peg.130 and peg.131 and peg.132 and peg.134 and peg.138 and peg.139 and peg.1996 and peg.2002 and peg.295 and peg.296 and peg.297 and peg.33 and peg.3617 and peg.3628 and peg.3636 and peg.3648 and peg.3652 and peg.3666 and peg.3674 and peg.3730 and peg.4185 and peg.4198 and peg.4263 and peg.4277 and peg.4278 and peg.4316 and peg.4318 and peg.4331 and peg.4433 and peg.4434 and peg.4435 and peg.4448 and peg.4449 and peg.4451 and peg.4534 and peg.4537 and peg.4613 and peg.5159 and peg.5292 and peg.5295 and peg.5297 and peg.5311 and peg.59 and peg.73 and peg.83 and peg.85 and peg.90 and peg.94 and peg.95 and peg.96) or (peg.101 and peg.102 and peg.105 and peg.106 and peg.107 and peg.108 and peg.109 and peg.1093 and peg.11 and peg.110 and peg.111 and peg.112 and peg.113 and peg.114 and peg.115 and peg.116 and peg.117 and peg.118 and peg.119 and peg.120 and peg.121 and peg.122 and peg.123 and peg.124 and peg.125 and peg.130 and peg.131 and peg.132 and peg.134 and peg.138 and peg.139 and peg.1996 and peg.2002 and peg.295 and peg.296 and peg.297 and peg.33 and peg.3617 and peg.3628 and peg.3636 and peg.3648 and peg.3652 and peg.3666 and peg.3674 and peg.3730 and peg.4185 and peg.4198 and peg.4263 and peg.4277 and peg.4278 and peg.4316 and peg.4318 and peg.4331 and peg.4433 and peg.4434 and peg.4435 and peg.4448 and peg.4449 and peg.4451 and peg.4534 and peg.4613 and peg.4918 and peg.5159 and peg.5292 and peg.5295 and peg.5297 and peg.5311 and peg.59 and peg.73 and peg.83 and peg.85 and peg.90 and peg.94 and peg.95 and peg.96) or (peg.101 and peg.102 and